corn_fba (LucianaMartins26/DielModels): Reactions with no subsystem (part 3 of 24)
Organism: Zea mays
2791 reactions and 3047 genes.

193. EC 2.6.1.19 (RXN-2901) (RXN_2901_Day)
   2-oxoglutarate (2-KETOGLUTARATE) Day + beta-alanine (B-ALANINE) Day ⇌ L-glutamate (GLT) Day + malonate semialdehyde (MALONATE-S-ALD) Day  (cytoplasm Day)
   Genes: LOC103645944 [GRMZM5G817886] or LOC103626684 [GRMZM2G346693] or GRMZM5G891209 or LOC100286148 [GRMZM2G108125] or LOC100282236 [GRMZM2G093900]

194. EC 1.4.7.1 (GLUTAMATE-SYNTHASE-FERREDOXIN-RXN) (GLUTAMATE_SYNTHASE_FERREDOXIN_RXN_Day)
   L-glutamine (GLN) Day + 2 |Reduced-ferredoxins| Day + 2 H+ (PROTON) Day + 2-oxoglutarate (2-KETOGLUTARATE) Day ⇌ 2 L-glutamate (GLT) Day + 2 |Oxidized-ferredoxins| Day  (cytoplasm Day)
   Genes: LOC542710 [GRMZM2G036609] or LOC103636185 [GRMZM2G077054] or LOC103630705 [GRMZM2G375064] or LOC103651348 [GRMZM2G085078]

195. EC 2.7.2.11 (GLUTKIN-RXN) (GLUTKIN_RXN_Day)
   L-glutamate (GLT) Day + ATP Day ⇌ L-glutamate-5-phosphate (L-GLUTAMATE-5-P) Day + ADP Day  (cytoplasm Day)
   Genes: LOC100280719 [GRMZM2G028535] or GRMZM2G389416 or LOC103630430 [GRMZM2G061777] or LOC778431 [GRMZM2G375504] or AC203754.4_FG008

196. EC 1.2.1.41 (GLUTSEMIALDEHYDROG-RXN) (GLUTSEMIALDEHYDROG_RXN_Day)
   NADPH Day + L-glutamate-5-phosphate (L-GLUTAMATE-5-P) Day + H+ (PROTON) Day ⇌ L-glutamate gamma-semialdehyde (L-GLUTAMATE_GAMMA-SEMIALDEHYDE) Day + phosphate (|Pi|) Day + NADP+ (NADP) Day  (cytoplasm Day)
   Genes: LOC100280719 [GRMZM2G028535] or GRMZM2G389416 or LOC103630430 [GRMZM2G061777] or LOC778431 [GRMZM2G375504] or AC203754.4_FG008

197. EC 2.6.1.13 (ORNITHINE--OXO-ACID-AMINOTRANSFERASE-RXN-L-ORNITHINE/GLYOX//GLY/L-GLUTAMATE_GAMMA-SEMIALDEHYDE.54.) (ORNITHINE__OXO_ACID_AMINOTRANSFERASE_RXN_L_ORNITHINE_GLYOX__GLY_L_GLUTAMATE_GAMMA_SEMIALDEHYDE_54__Day)
   L-ORNITHINE Day + glyoxylate (GLYOX) Day ⇌ L-glutamate gamma-semialdehyde (L-GLUTAMATE_GAMMA-SEMIALDEHYDE) Day + glycine (GLY) Day  (cytoplasm Day)
   Genes: LOC100282763 [GRMZM2G122290] or LOC100191445 [GRMZM2G080828] or LOC100283907 [GRMZM2G005973]

198. EC 2.1.2.1 (GLYOHMETRANS-RXN) (GLYOHMETRANS_RXN_Day)
   tetrahydrofolate (THF) Day + L-serine (SER) Day ⇌ H2O (WATER) Day + glycine (GLY) Day + 5,10-methylenetetrahydrofolate (METHYLENE-THF) Day  (cytoplasm Day)
   Genes: GRMZM2G437487 or LOC100282861 [GRMZM2G043887] or LOC100272842 [GRMZM2G147256] or LOC100286146 [GRMZM2G113959] or LOC100286146 [GRMZM2G171116] or LOC100192461 [GRMZM2G078143] or LOC100274124 [GRMZM2G147268]

199. EC 2.6.1.45 (SERINE--GLYOXYLATE-AMINOTRANSFERASE-RXN) (SERINE__GLYOXYLATE_AMINOTRANSFERASE_RXN_Day)
   L-serine (SER) Day + glyoxylate (GLYOX) Day ⇌ hydroxypyruvate (OH-PYR) Day + glycine (GLY) Day  (cytoplasm Day)
   Genes: LOC100281949 [GRMZM2G137868] or LOC103645124 [GRMZM2G050481] or GRMZM2G119511 or LOC103645133 [GRMZM2G359559]

200. EC 2.6.1.- (RXNQT-4345-CPDQT-27/GLY//CPDQT-340/GLYOX.30.) (RXNQT_4345_CPDQT_27_GLY__CPDQT_340_GLYOX_30__Day)
   glycine (GLY) Day + 2-oxo-6-methylthiohexanoate (CPDQT-27) Day ⇌ dihomomethionine (CPDQT-340) Day + glyoxylate (GLYOX) Day  (cytoplasm Day)
   Genes: LOC100191754 [GRMZM2G071208] or LOC100192912 [GRMZM2G055899] or LOC100192912 [GRMZM5G860824]

201. EC 4.1.1.1 (PYRUVATE-DECARBOXYLASE-RXN-GLYOX/PROTON//CARBON-DIOXIDE/FORMALDEHYDE.42.) (PYRUVATE_DECARBOXYLASE_RXN_GLYOX_PROTON__CARBON_DIOXIDE_FORMALDEHYDE_42__Day)
   H+ (PROTON) Day + glyoxylate (GLYOX) Day ⇌ CO2 (CARBON-DIOXIDE) Day + FORMALDEHYDE Day  (cytoplasm Day)
   Genes: AC197705.4_FG001 or GRMZM2G316073 or LOC103642047 [GRMZM2G438178] or LOC541919 [GRMZM2G087186] or AC210013.4_FG007 or LOC103634444 [GRMZM2G434792] or LOC542651 [GRMZM2G038821] or LOC100502505 [GRMZM2G002863]

202. RXN-2881 (RXN_2881_Day)
   tetrahydrofolate (THF) Day + FORMALDEHYDE Day ⇌ H2O (WATER) Day + 5,10-methylenetetrahydrofolate (METHYLENE-THF) Day  (cytoplasm Day)

203. EC 1.5.1.5 (METHYLENETHFDEHYDROG-NADP-RXN) (METHYLENETHFDEHYDROG_NADP_RXN_Day)
   NADP+ (NADP) Day + 5,10-methylenetetrahydrofolate (METHYLENE-THF) Day ⇌ NADPH Day + 5,10-methenyltetrahydrofolate (5-10-METHENYL-THF) Day  (cytoplasm Day)
   Genes: LOC100272563 [GRMZM2G150485] or LOC541944 [GRMZM5G824944] or AC233922.1_FG005

204. EC 1.14.13.78 (RXN-13190) (RXN_13190_Day)
   3 NADPH Day + 3 oxygen (OXYGEN-MOLECULE) Day + 2 H+ (PROTON) Day + ent-kaurene (CPD1F-128) Day ⇌ 4 H2O (WATER) Day + 3 NADP+ (NADP) Day + ent-kaur-16-en-19-oate (CPD1F-132) Day  (cytoplasm Day)
   Genes: LOC103638615 [GRMZM2G161472] or LOC100274015 [GRMZM2G059308]

205. EC 1.14.13.79 (RXN-13189) (RXN_13189_Day)
   3 NADPH Day + ent-kaur-16-en-19-oate (CPD1F-132) Day + 3 oxygen (OXYGEN-MOLECULE) Day + 2 H+ (PROTON) Day ⇌ 4 H2O (WATER) Day + 3 NADP+ (NADP) Day + gibberellin A12 (CPD1F-95) Day  (cytoplasm Day)
   Genes: LOC542580 [GRMZM2G093195] or LOC103644585 [GRMZM2G042543] or LOC103639316 [GRMZM2G089803]

206. EC 1.14.11.- (RXN1F-162) (RXN1F_162_Day)
   gibberellin A12 (CPD1F-95) Day + oxygen (OXYGEN-MOLECULE) Day + 2-oxoglutarate (2-KETOGLUTARATE) Day ⇌ GA15 (open lactone form) (CPD1F-97) Day + CO2 (CARBON-DIOXIDE) Day + succinate (SUC) Day  (cytoplasm Day)
   Genes: LOC100283169 [GRMZM2G060940] or LOC100217010 [GRMZM2G021051] or AC203966.5_FG005

207. EC 1.14.11.- (RXN1F-163) (RXN1F_163_Day)
   GA15 (open lactone form) (CPD1F-97) Day + oxygen (OXYGEN-MOLECULE) Day + 2-oxoglutarate (2-KETOGLUTARATE) Day ⇌ H2O (WATER) Day + GA24 (CPD1F-120) Day + CO2 (CARBON-DIOXIDE) Day + succinate (SUC) Day  (cytoplasm Day)
   Genes: LOC100283169 [GRMZM2G060940] or LOC100217010 [GRMZM2G021051] or AC203966.5_FG005

208. EC 1.14.11.- (RXN-6523) (RXN_6523_Day)
   GA24 (CPD1F-120) Day + oxygen (OXYGEN-MOLECULE) Day + 2-oxoglutarate (2-KETOGLUTARATE) Day ⇌ CO2 (CARBON-DIOXIDE) Day + succinate (SUC) Day + GA36 (CPD-6201) Day  (cytoplasm Day)

209. EC 1.14.11.- (RXN-7590) (RXN_7590_Day)
   oxygen (OXYGEN-MOLECULE) Day + 2-oxoglutarate (2-KETOGLUTARATE) Day + GA37 (CPD-6202) Day ⇌ H2O (WATER) Day + CO2 (CARBON-DIOXIDE) Day + succinate (SUC) Day + GA36 (CPD-6201) Day  (cytoplasm Day)

210. EC 1.14.11.- (RXN-7591) (RXN_7591_Day)
   oxygen (OXYGEN-MOLECULE) Day + 2-oxoglutarate (2-KETOGLUTARATE) Day + GA36 (CPD-6201) Day ⇌ gibberellin A4 (CPD1F-137) Day + 2 CO2 (CARBON-DIOXIDE) Day + succinate (SUC) Day + H+ (PROTON) Day  (cytoplasm Day)
   Genes: LOC100283169 [GRMZM2G060940]

211. EC 1.14.11.- (RXN1F-165) (RXN1F_165_Day)
   gibberellin A9 (CPD1F-134) Day + oxygen (OXYGEN-MOLECULE) Day + 2-oxoglutarate (2-KETOGLUTARATE) Day ⇌ gibberellin A4 (CPD1F-137) Day + CO2 (CARBON-DIOXIDE) Day + succinate (SUC) Day  (cytoplasm Day)
   Genes: LOC100286195 [GRMZM2G542847] or LOC100192575 [GRMZM2G147882]

212. EC 1.14.-.- (RXN-11385-CPD1F-137/NADPH/OXYGEN-MOLECULE/PROTON//CPD-12351/NADP/WATER.61.) (RXN_11385_CPD1F_137_NADPH_OXYGEN_MOLECULE_PROTON__CPD_12351_NADP_WATER_61__Day)
   NADPH Day + gibberellin A4 (CPD1F-137) Day + oxygen (OXYGEN-MOLECULE) Day + H+ (PROTON) Day ⇌ H2O (WATER) Day + NADP+ (NADP) Day + 16alpha, 17-epoxy gibberellin A4 (CPD-12351) Day  (cytoplasm Day)
   Genes: LOC100274525 [GRMZM2G031125] or GRMZM5G836610 or LOC103630512 [GRMZM2G167673] or LOC103654095 [GRMZM2G024331] or CYP714B3 [GRMZM2G106408]

213. EC 1.14.-.- (RXN-11385) (RXN_11385_Day)
   gibberellin A4 (CPD1F-137) Day + oxygen (OXYGEN-MOLECULE) Day + H+ (PROTON) Day + NADH-P-OR-NOP Day ⇌ H2O (WATER) Day + NAD-P-OR-NOP Day + 16alpha, 17-epoxy gibberellin A4 (CPD-12351) Day  (cytoplasm Day)
   Genes: LOC100274525 [GRMZM2G031125] or GRMZM5G836610 or LOC103630512 [GRMZM2G167673] or LOC103654095 [GRMZM2G024331] or CYP714B3 [GRMZM2G106408]

214. EC 1.14.-.- (RXN-11385-CPD1F-137/NADH/OXYGEN-MOLECULE/PROTON//CPD-12351/NAD/WATER.59.) (RXN_11385_CPD1F_137_NADH_OXYGEN_MOLECULE_PROTON__CPD_12351_NAD_WATER_59__Day)
   gibberellin A4 (CPD1F-137) Day + NADH Day + oxygen (OXYGEN-MOLECULE) Day + H+ (PROTON) Day ⇌ H2O (WATER) Day + 16alpha, 17-epoxy gibberellin A4 (CPD-12351) Day + NAD+ (NAD) Day  (cytoplasm Day)
   Genes: LOC100274525 [GRMZM2G031125] or GRMZM5G836610 or LOC103630512 [GRMZM2G167673] or LOC103654095 [GRMZM2G024331] or CYP714B3 [GRMZM2G106408]

215. EC 1.17.1.4 (RXN-7682) (RXN_7682_Day)
   H2O (WATER) Day + NAD+ (NAD) Day + HYPOXANTHINE Day ⇌ NADH Day + XANTHINE Day + H+ (PROTON) Day  (cytoplasm Day)
   Genes: LOC103644157 [GRMZM2G141473] or AO1 [GRMZM2G141535] or LOC100384368 [GRMZM2G050984]

216. EC 1.2.1.3 (RXN-3443) (RXN_3443_Day)
   H2O (WATER) Day + NAD+ (NAD) Day + D-glyceraldehyde 3-phosphate (GAP) Day ⇌ 3-phospho-D-glycerate (G3P) Day + NADH Day + 2 H+ (PROTON) Day  (cytoplasm Day)
   Genes: LOC100125658 [GRMZM2G135341] or AC215201.3_FG005 or LOC542707 [GRMZM2G416120] or LOC542185 [GRMZM2G083716] or LOC542736 [GRMZM2G458208] or LOC100281701 [GRMZM2G434173] or LOC100281700 [GRMZM2G060800] or LOC100284774 [GRMZM2G155502] or LOC541913 [GRMZM2G071021] or LOC103629384 [GRMZM2G095252] or GRMZM2G321767 or LOC100382449 [GRMZM2G118800] or LOC103629801 [GRMZM2G122172] or LOC100282748 [GRMZM2G130440] or LOC100285809 [GRMZM2G103546] or LOC542736 [GRMZM2G111477] or LOC100280692 [GRMZM2G169458] or LOC541914 [GRMZM2G097706] or LOC100280498 [GRMZM2G015989] or LOC732806 [GRMZM2G058675] or LOC103633537 [GRMZM2G042253] or LOC100272259 [GRMZM2G074790] or GRMZM2G125268

217. EC 5.4.2.1 (3PGAREARR-RXN) (_3PGAREARR_RXN_Day)
   3-phospho-D-glycerate (G3P) Day ⇌ 2-phospho-D-glycerate (2-PG) Day  (cytoplasm Day)
   Genes: LOC103650584 [GRMZM5G891834] or LOC100191671 [GRMZM2G021605] or GRMZM2G004593 or LOC542578 [GRMZM5G833389] or LOC103634611 [GRMZM2G050077] or GRMZM2G053420 or LOC103644703 [GRMZM2G062320] or GRMZM2G334628 or LOC100381658 [GRMZM2G003385] or LOC103640966 [GRMZM2G054250] or GRMZM2G146778

218. EC 4.2.1.11 (2PGADEHYDRAT-RXN) (_2PGADEHYDRAT_RXN_Day)
   2-phospho-D-glycerate (2-PG) Day ⇌ H2O (WATER) Day + phosphoenolpyruvate (PHOSPHO-ENOL-PYRUVATE) Day  (cytoplasm Day)
   Genes: LOC100283280 [GRMZM2G034848] or LOC542316 [GRMZM2G048371] or LOC103631112 [GRMZM2G446253] or LOC732811 [GRMZM2G064302] or LOC100383381 [GRMZM2G481529] or LOC103634230 [GRMZM2G046679] or LOC100274470 [GRMZM2G009030] or LOC100502326 [GRMZM2G131539]

219. EC 2.7.9.2 (PEPSYNTH-RXN) (PEPSYNTH_RXN_Day)
   H2O (WATER) Day + PYRUVATE Day + ATP Day ⇌ AMP Day + phosphate (|Pi|) Day + phosphoenolpyruvate (PHOSPHO-ENOL-PYRUVATE) Day + 2 H+ (PROTON) Day  (cytoplasm Day)

220. EC 1.14.11.- (RXN-7785) (RXN_7785_Day)
   leucodelphinidin (CPD-7088) Day + oxygen (OXYGEN-MOLECULE) Day + 2-oxoglutarate (2-KETOGLUTARATE) Day ⇌ 2 H2O (WATER) Day + CO2 (CARBON-DIOXIDE) Day + succinate (SUC) Day + delphinidin (CPD-7090) Day + H+ (PROTON) Day  (cytoplasm Day)

221. EC 4.1.1.1 (PYRUVATE-DECARBOXYLASE-RXN) (PYRUVATE_DECARBOXYLASE_RXN_Day)
   H+ (PROTON) Day + |2-Oxo-carboxylates| Day ⇌ |Aldehydes| Day + CO2 (CARBON-DIOXIDE) Day  (cytoplasm Day)
   Genes: AC197705.4_FG001 or GRMZM2G316073 or LOC103642047 [GRMZM2G438178] or LOC541919 [GRMZM2G087186] or AC210013.4_FG007 or LOC103634444 [GRMZM2G434792] or LOC542651 [GRMZM2G038821] or LOC100502505 [GRMZM2G002863]

222. EC 1.2.3.1 (ALDEHYDE-OXIDASE-RXN) (ALDEHYDE_OXIDASE_RXN_Day)
   |Aldehydes| Day + H2O (WATER) Day + oxygen (OXYGEN-MOLECULE) Day ⇌ H+ (PROTON) Day + |Carboxylates| Day + hydrogen peroxide (HYDROGEN-PEROXIDE) Day  (cytoplasm Day)
   Genes: AO2 [GRMZM5G899851] or LOC103631977 [GRMZM2G406830] or LOC103644157 [GRMZM2G141473] or GRMZM2G019799 or AO1 [GRMZM2G141535] or LOC100384384 [GRMZM5G872934] or AO2 [GRMZM2G124175] or LOC103631977 [GRMZM2G044469]

223. EC 1.2.1.3 (ALDHDEHYDROG-RXN) (ALDHDEHYDROG_RXN_Day)
   |Aldehydes| Day + H2O (WATER) Day + NAD+ (NAD) Day ⇌ NADH Day + |Carboxylates| Day + 2 H+ (PROTON) Day  (cytoplasm Day)
   Genes: LOC100125658 [GRMZM2G135341] or AC215201.3_FG005 or LOC542707 [GRMZM2G416120] or LOC542185 [GRMZM2G083716] or LOC542736 [GRMZM2G458208] or LOC100281701 [GRMZM2G434173] or LOC100281700 [GRMZM2G060800] or LOC100284774 [GRMZM2G155502] or LOC541913 [GRMZM2G071021] or LOC103629384 [GRMZM2G095252] or GRMZM2G321767 or LOC100382449 [GRMZM2G118800] or LOC103629801 [GRMZM2G122172] or LOC100282748 [GRMZM2G130440] or LOC100285809 [GRMZM2G103546] or LOC542736 [GRMZM2G111477] or LOC100280692 [GRMZM2G169458] or LOC541914 [GRMZM2G097706] or LOC100280498 [GRMZM2G015989] or LOC732806 [GRMZM2G058675] or LOC103633537 [GRMZM2G042253] or LOC100272259 [GRMZM2G074790] or GRMZM2G125268

224. RXN-1347 (RXN_1347_Day)
   NADH Day + CIS-3-HEXENAL Day + H+ (PROTON) Day ⇌ (3Z)-hex-3-en-ol (CIS-3-HEXENOL) Day + NAD+ (NAD) Day  (cytoplasm Day)
   Genes: GRMZM5G836994 or LOC100273263 [GRMZM2G700188]

225. EC 1.1.1.- (RXN-12300) (RXN_12300_Day)
   NADPH Day + CIS-3-HEXENAL Day + H+ (PROTON) Day ⇌ (3Z)-hex-3-en-ol (CIS-3-HEXENOL) Day + NADP+ (NADP) Day  (cytoplasm Day)

226. EC 1.1.1.25 (SHIKIMATE-5-DEHYDROGENASE-RXN) (SHIKIMATE_5_DEHYDROGENASE_RXN_Day)
   NADPH Day + 3-dehydroshikimate (3-DEHYDRO-SHIKIMATE) Day + H+ (PROTON) Day ⇌ NADP+ (NADP) Day + SHIKIMATE Day  (cytoplasm Day)
   Genes: LOC100285997 [GRMZM2G314652] or LOC100272333 [GRMZM5G804881] or LOC100191894 [GRMZM2G014376]

227. EC 1.1.1.271 (1.1.1.271-RXN-CPD-13118/NADP//GDP-4-DEHYDRO-6-DEOXY-D-MANNOSE/NADPH/PROTON.61.) (_1_1_1_271_RXN_CPD_13118_NADP__GDP_4_DEHYDRO_6_DEOXY_D_MANNOSE_NADPH_PROTON_61__Day)
   NADPH Day + H+ (PROTON) Day + GDP-4-DEHYDRO-6-DEOXY-D-MANNOSE Day ⇌ GDP-beta-L-fucose (CPD-13118) Day + NADP+ (NADP) Day  (cytoplasm Day)
   Genes: LOC100283867 [GRMZM2G029856]

228. EC 2.7.7.30 (2.7.7.30-RXN-CPD-488/GTP/PROTON//CPD-13118/PPI.34.) (_2_7_7_30_RXN_CPD_488_GTP_PROTON__CPD_13118_PPI_34__Day)
   GTP Day + beta-L-fucose 1-phosphate (CPD-488) Day + H+ (PROTON) Day ⇌ GDP-beta-L-fucose (CPD-13118) Day + diphosphate (PPI) Day  (cytoplasm Day)

229. EC 2.7.7.2 (FADSYN-RXN) (FADSYN_RXN_Day)
   FMN Day + H+ (PROTON) Day + ATP Day ⇌ diphosphate (PPI) Day + FAD Day  (cytoplasm Day)
   Genes: LOC103651899 [GRMZM2G149609] or LOC103649962 [GRMZM2G028010] or LOC100284794 [GRMZM2G166931] or LOC100193543 [GRMZM2G381933]

230. EC 3.6.1.18 (FAD-PYROPHOSPHATASE-RXN) (FAD_PYROPHOSPHATASE_RXN_Day)
   H2O (WATER) Day + FAD Day ⇌ FMN Day + AMP Day + 2 H+ (PROTON) Day  (cytoplasm Day)
   Genes: LOC100272585 [GRMZM5G819999] or LOC100192798 [GRMZM2G033634]

231. EC 2.7.1.26 (RIBOFLAVINKIN-RXN) (RIBOFLAVINKIN_RXN_Day)
   RIBOFLAVIN Day + ATP Day ⇌ FMN Day + H+ (PROTON) Day + ADP Day  (cytoplasm Day)
   Genes: LOC100280513 [GRMZM2G027115] or LOC100217236 [GRMZM2G062585] or LOC100283340 [GRMZM2G102231] or LOC100278302 [GRMZM2G135586]

232. EC 4.1.3.38 (ADCLY-RXN) (ADCLY_RXN_Day)
   4-AMINO-4-DEOXYCHORISMATE Day ⇌ 4-aminobenzoate (P-AMINO-BENZOATE) Day + PYRUVATE Day + H+ (PROTON) Day  (cytoplasm Day)
   Genes: LOC100192017 [GRMZM2G087103] or LOC103626932 [GRMZM2G069596]

233. EC 3.6.1.53 (RXN-9925) (RXN_9925_Day)
   H2O (WATER) Day + ADP-ribose (ADENOSINE_DIPHOSPHATE_RIBOSE) Day ⇌ AMP Day + D-ribose 5-phosphate (RIBOSE-5P) Day + 2 H+ (PROTON) Day  (cytoplasm Day)
   Genes: LOC103653268 [GRMZM2G337128] or LOC100191359 [GRMZM5G808737]

234. EC 2.7.1.82 (ETHANOLAMINE-KINASE-RXN) (ETHANOLAMINE_KINASE_RXN_Day)
   ethanolamine (ETHANOL-AMINE) Day + ATP Day ⇌ H+ (PROTON) Day + ADP Day + PHOSPHORYL-ETHANOLAMINE Day  (cytoplasm Day)
   Genes: LOC100192922 [GRMZM2G087146] or LOC100286064 [GRMZM2G425249] or LOC100280298 [GRMZM2G100333] or LOC100279839 [GRMZM2G014303] or LOC100193605 [GRMZM2G469409]

235. EC 2.1.1.103 (2.1.1.103-RXN) (EC_2_1_1_103_Day)
   PHOSPHORYL-ETHANOLAMINE Day + S-adenosyl-L-methionine (S-ADENOSYLMETHIONINE) Day ⇌ S-adenosyl-L-homocysteine (ADENOSYL-HOMO-CYS) Day + N-methylethanolamine phosphate (CPD-406) Day + H+ (PROTON) Day  (cytoplasm Day)
   Genes: LOC100282545 [GRMZM2G060886] or LOC103651303 [GRMZM2G122296] or LOC100383478 [GRMZM2G170400]

236. EC 2.1.1.103 (RXN-5642) (RXN_5642_Day)
   N-methylethanolamine phosphate (CPD-406) Day + S-adenosyl-L-methionine (S-ADENOSYLMETHIONINE) Day ⇌ N-dimethylethanolamine phosphate (CPD-5441) Day + S-adenosyl-L-homocysteine (ADENOSYL-HOMO-CYS) Day + H+ (PROTON) Day  (cytoplasm Day)
   Genes: LOC100282545 [GRMZM2G060886] or LOC103651303 [GRMZM2G122296] or LOC100383478 [GRMZM2G170400]

237. EC 2.1.1.103 (RXN-5643) (RXN_5643_Day)
   N-dimethylethanolamine phosphate (CPD-5441) Day + S-adenosyl-L-methionine (S-ADENOSYLMETHIONINE) Day ⇌ S-adenosyl-L-homocysteine (ADENOSYL-HOMO-CYS) Day + H+ (PROTON) Day + phosphocholine (PHOSPHORYL-CHOLINE) Day  (cytoplasm Day)
   Genes: LOC100282545 [GRMZM2G060886] or LOC103651303 [GRMZM2G122296] or LOC100383478 [GRMZM2G170400]

238. EC 2.1.1.71 (RXN4FS-2) (RXN4FS_2_Day)
   CPD-160 Day + S-adenosyl-L-methionine (S-ADENOSYLMETHIONINE) Day ⇌ PHOSPHATIDYLCHOLINE Day + S-adenosyl-L-homocysteine (ADENOSYL-HOMO-CYS) Day + H+ (PROTON) Day  (cytoplasm Day)

239. EC 2.1.1.12 (METHIONINE-S-METHYLTRANSFERASE-RXN) (METHIONINE_S_METHYLTRANSFERASE_RXN_Day)
   L-methionine (MET) Day + S-adenosyl-L-methionine (S-ADENOSYLMETHIONINE) Day ⇌ S-methyl-L-methionine (CPD-397) Day + S-adenosyl-L-homocysteine (ADENOSYL-HOMO-CYS) Day  (cytoplasm Day)
   Genes: MMT1 [GRMZM2G098039]

240. EC 2.1.1.- (RXN-11261) (RXN_11261_Day)
   tricaffeoyl spermidine (CPD-12213) Day + 3 S-adenosyl-L-methionine (S-ADENOSYLMETHIONINE) Day ⇌ triferuloyl spermidine (CPD-12214) Day + 3 S-adenosyl-L-homocysteine (ADENOSYL-HOMO-CYS) Day + 3 H+ (PROTON) Day  (cytoplasm Day)

241. EC 2.1.1.- (RXN-9825) (RXN_9825_Day)
   indole-3-acetate (INDOLE_ACETATE_AUXIN) Day + S-adenosyl-L-methionine (S-ADENOSYLMETHIONINE) Day ⇌ methyl indole-3-acetate (CPD-10546) Day + S-adenosyl-L-homocysteine (ADENOSYL-HOMO-CYS) Day  (cytoplasm Day)

242. RXN-6723 (RXN_6723_Day)
   salicylate (CPD-110) Day + S-adenosyl-L-methionine (S-ADENOSYLMETHIONINE) Day ⇌ S-adenosyl-L-homocysteine (ADENOSYL-HOMO-CYS) Day + methylsalicylate (CPD-6442) Day  (cytoplasm Day)
   Genes: LOC103637798 [GRMZM2G063438] or LOC103655842 [GRMZM2G143871] or LOC100500707 [GRMZM2G039993]

243. EC 2.1.1.68 (RXN-3422) (RXN_3422_Day)
   5-hydroxyferulate (5-HYDROXY-FERULIC-ACID) Day + S-adenosyl-L-methionine (S-ADENOSYLMETHIONINE) Day ⇌ S-adenosyl-L-homocysteine (ADENOSYL-HOMO-CYS) Day + SINAPATE Day + H+ (PROTON) Day  (cytoplasm Day)
   Genes: AC196475.3_FG004 or LOC103640406 [GRMZM2G423331]

244. EC 2.1.1.68 (RXN-1143) (RXN_1143_Day)
   5-HYDROXY-CONIFERALDEHYDE Day + S-adenosyl-L-methionine (S-ADENOSYLMETHIONINE) Day ⇌ S-adenosyl-L-homocysteine (ADENOSYL-HOMO-CYS) Day + H+ (PROTON) Day + SINAPALDEHYDE Day  (cytoplasm Day)
   Genes: AC196475.3_FG004 or LOC103640406 [GRMZM2G423331]

245. EC 2.1.1.100 (2.1.1.100-RXN) (EC_2_1_1_100_Day)
   S-adenosyl-L-methionine (S-ADENOSYLMETHIONINE) Day + PROTEIN-C-TERMINAL-S-ETC-CYSTEINE Day ⇌ S-adenosyl-L-homocysteine (ADENOSYL-HOMO-CYS) Day + PROTEIN-C-TERMINAL-S-FARNESYL-L-CYSTEINE Day  (cytoplasm Day)
   Genes: LOC100284671 [GRMZM2G004320]

246. EC 2.1.1.- (RXN-2081) (RXN_2081_Day)
   |1-4-alpha-D-galacturonosyl| Day + S-adenosyl-L-methionine (S-ADENOSYLMETHIONINE) Day ⇌ S-adenosyl-L-homocysteine (ADENOSYL-HOMO-CYS) Day + |Methylesterified-homogalacturonan| Day + H+ (PROTON) Day  (cytoplasm Day)

247. EC 2.1.1.163 (RXN-9191) (RXN_9191_Day)
   demethylmenaquinone-7 (CPD-9731) Day + S-adenosyl-L-methionine (S-ADENOSYLMETHIONINE) Day ⇌ S-adenosyl-L-homocysteine (ADENOSYL-HOMO-CYS) Day + menaquinone-7 (CPD-9718) Day + H+ (PROTON) Day  (cytoplasm Day)
   Genes: LOC100383639 [GRMZM2G128648] or LOC100383639 [GRMZM2G065210]

248. EC 2.1.1.241 (RXN-6687) (RXN_6687_Day)
   TRIBOA-beta-D-glucoside (CPD-13812) Day + S-adenosyl-L-methionine (S-ADENOSYLMETHIONINE) Day ⇌ DIMBOA-beta-D-glucoside (CPD-6562) Day + S-adenosyl-L-homocysteine (ADENOSYL-HOMO-CYS) Day + H+ (PROTON) Day  (cytoplasm Day)
   Genes: GRMZM2G441753

249. EC 2.1.1.- (RXN-5761) (RXN_5761_Day)
   ethanolamine (ETHANOL-AMINE) Day + S-adenosyl-L-methionine (S-ADENOSYLMETHIONINE) Day ⇌ S-adenosyl-L-homocysteine (ADENOSYL-HOMO-CYS) Day + H+ (PROTON) Day + N-monomethylethanolamine (CPD-5601) Day  (cytoplasm Day)

250. EC 2.1.1.- (RXN-5762) (RXN_5762_Day)
   N-monomethylethanolamine (CPD-5601) Day + S-adenosyl-L-methionine (S-ADENOSYLMETHIONINE) Day ⇌ S-adenosyl-L-homocysteine (ADENOSYL-HOMO-CYS) Day + N-dimethylethanolamine (CPD-5602) Day + H+ (PROTON) Day  (cytoplasm Day)

251. EC 2.1.1.71 (2.1.1.71-RXN) (EC_2_1_1_71_Day)
   CPD-405 Day + S-adenosyl-L-methionine (S-ADENOSYLMETHIONINE) Day ⇌ S-adenosyl-L-homocysteine (ADENOSYL-HOMO-CYS) Day + H+ (PROTON) Day + CPD-160 Day  (cytoplasm Day)

252. EC 2.1.1.11 (RXN-MG-PROTOPORPHYRIN-METHYLESTER-SYN) (RXN_MG_PROTOPORPHYRIN_METHYLESTER_SYN_Day)
   S-adenosyl-L-methionine (S-ADENOSYLMETHIONINE) Day + MG-PROTOPORPHYRIN Day ⇌ S-adenosyl-L-homocysteine (ADENOSYL-HOMO-CYS) Day + magnesium-protoporphyrin IX 13-monomethyl ester (MG-PROTOPORPHYRIN-MONOMETHYL-ESTER) Day  (cytoplasm Day)
   Genes: LOC100273426 [GRMZM2G161673]

253. EC 1.14.13.81 (RXN-13191) (RXN_13191_Day)
   3 NADPH Day + 3 oxygen (OXYGEN-MOLECULE) Day + 3 H+ (PROTON) Day + magnesium-protoporphyrin IX 13-monomethyl ester (MG-PROTOPORPHYRIN-MONOMETHYL-ESTER) Day ⇌ 5 H2O (WATER) Day + 3 NADP+ (NADP) Day + divinyl protochlorophyllide a (DIVINYL-PROTOCHLOROPHYLLIDE-A) Day  (cytoplasm Day)
   Genes: LOC103650025 [GRMZM2G043109] or LOC103634652 [GRMZM2G081462]

254. EC 1.3.1.75 (RXN1F-72) (RXN1F_72_Day)
   NADPH Day + divinyl protochlorophyllide a (DIVINYL-PROTOCHLOROPHYLLIDE-A) Day + H+ (PROTON) Day ⇌ NADP+ (NADP) Day + monovinyl protochlorophyllide a (MONO-VINYL-PROTOCHLOROPHYLLIDE-A) Day  (cytoplasm Day)
   Genes: LOC100281890 [GRMZM2G063048]

255. EC 1.14.13.41 (RXN-13187) (RXN_13187_Day)
   2 NADPH Day + 2 oxygen (OXYGEN-MOLECULE) Day + 2 H+ (PROTON) Day + L-tyrosine (TYR) Day ⇌ 3 H2O (WATER) Day + (Z)-[(4-hydroxyphenyl)acetaldehyde oxime] (CPD-1041) Day + CO2 (CARBON-DIOXIDE) Day + 2 NADP+ (NADP) Day  (cytoplasm Day)
   Genes: LOC103638611 [GRMZM2G138248] or LOC103626061 [GRMZM2G178351] or LOC103644042 [GRMZM2G105185] or LOC103626086 [GRMZM2G011156]

256. EC 1.14.13.68 (1.14.13.68-RXN) (EC_1_14_13_68_Day)
   (Z)-[(4-hydroxyphenyl)acetaldehyde oxime] (CPD-1041) Day + NADPH Day + oxygen (OXYGEN-MOLECULE) Day + H+ (PROTON) Day ⇌ 2 H2O (WATER) Day + (S)-4-hydroxymandelonitrile (CPD-648) Day + NADP+ (NADP) Day  (cytoplasm Day)
   Genes: LOC100382386 [GRMZM2G135387] or LOC100382263 [GRMZM2G308666] or LOC100194166 [GRMZM2G159353]

257. EC 3.2.1.- (RXN-9588) (RXN_9588_Day)
   H2O (WATER) Day + dhurrin (CPD-1042) Day ⇌ (S)-4-hydroxymandelonitrile (CPD-648) Day + beta-D-glucose (GLC) Day  (cytoplasm Day)
   Genes: LOC100174972 [GRMZM2G076946] or LOC732807 [GRMZM2G008247] or LOC542414 [GRMZM2G016890] or LOC103641409 [GRMZM2G174699] or LOC100281760 [GRMZM2G014844] or LOC103650610 [GRMZM2G077015] or LOC103650331 [GRMZM2G426467] or LOC103650330 [GRMZM2G120962]

258. EC 2.4.1.85 (RXN-743) (RXN_743_Day)
   (S)-4-hydroxymandelonitrile (CPD-648) Day + UDP-GLUCOSE Day ⇌ UDP Day + H+ (PROTON) Day + dhurrin (CPD-1042) Day  (cytoplasm Day)
   Genes: LOC100284975 [GRMZM2G083130]

259. EC 2.7.1.1 (RXN-1685) (RXN_1685_Day)
   alpha-D-glucose (ALPHA-GLUCOSE) Day + ATP Day ⇌ H+ (PROTON) Day + alpha-D-glucose 6-phosphate (ALPHA-GLC-6-P) Day + ADP Day  (cytoplasm Day)
   Genes: LOC103650768 [GRMZM2G068913] or LOC100283735 [GRMZM2G051806] or LOC542510 [GRMZM2G058745] or LOC100192075 [GRMZM2G104081] or LOC103651223 [GRMZM5G856653] or LOC103636300 [GRMZM2G467069] or LOC100279587 [GRMZM2G171373] or LOC100170246 [GRMZM2G432801] or LOC100285932 [GRMZM2G046686]

260. EC 2.4.1.15 (TREHALOSE6PSYN-RXN) (TREHALOSE6PSYN_RXN_Day)
   alpha-D-glucose 6-phosphate (ALPHA-GLC-6-P) Day + UDP-GLUCOSE Day ⇌ trehalose 6-phosphate (TREHALOSE-6P) Day + UDP Day + H+ (PROTON) Day  (cytoplasm Day)
   Genes: LOC100191265 [GRMZM2G527891] or LOC100381759 [GRMZM2G133966] or LOC103647093 [GRMZM2G430607] or LOC103645270 [GRMZM2G079928] or LOC100217143 [GRMZM2G099860] or LOC100281927 [GRMZM2G122231] or LOC103643324 [GRMZM2G008226] or LOC100501519 [GRMZM2G007736] or LOC100170239 [GRMZM2G068943] or LOC103628395 [GRMZM2G460864] or LOC103651208 [GRMZM2G304274] or LOC103653427 [GRMZM2G366659] or GRMZM2G072916 or LOC103654185 [GRMZM2G312521] or LOC100501482 [GRMZM2G019183] or LOC103634695 [GRMZM2G416836] or GRMZM2G019898 or LOC100381759 [GRMZM2G001304] or LOC100272531 [GRMZM2G123277] or GRMZM2G479552 or LOC103636651 [GRMZM2G118462] or LOC103656036 [GRMZM2G123511]

261. EC 3.1.4.3 (PHOSPHOLIPASE-C-RXN) (PHOSPHOLIPASE_C_RXN_Day)
   H2O (WATER) Day + PHOSPHATIDYLCHOLINE Day ⇌ DIACYLGLYCEROL Day + H+ (PROTON) Day + phosphocholine (PHOSPHORYL-CHOLINE) Day  (cytoplasm Day)
   Genes: LOC103644330 [GRMZM2G422670] or LOC100384160 [GRMZM2G116876] or LOC100280012 [GRMZM2G479112] or LOC100384643 [GRMZM2G081719] or LOC100285723 [GRMZM2G139041]

262. EC 2.7.1.107 (DIACYLGLYKIN-RXN) (DIACYLGLYKIN_RXN_Day)
   DIACYLGLYCEROL Day + ATP Day ⇌ L-PHOSPHATIDATE Day + ADP Day + H+ (PROTON) Day  (cytoplasm Day)
   Genes: LOC100384658 [GRMZM2G062429] or LOC100383024 [GRMZM5G827286] or LOC103636484 [GRMZM2G019562] or LOC100127509 [GRMZM2G076911] or LOC100127510 [GRMZM2G106578] or LOC100284664 [GRMZM2G128214] or LOC100127508 [GRMZM2G094452]

263. EC 3.1.3.81 (RXN-11277) (RXN_11277_Day)
   H2O (WATER) Day + DIACYLGLYCEROL-PYROPHOSPHATE Day ⇌ phosphate (|Pi|) Day + L-PHOSPHATIDATE Day + H+ (PROTON) Day  (cytoplasm Day)

264. EC 2.7.4.- (RXN-13336) (RXN_13336_Day)
   L-PHOSPHATIDATE Day + ATP Day ⇌ DIACYLGLYCEROL-PYROPHOSPHATE Day + ADP Day  (cytoplasm Day)

265. EC 2.3.1.51 (RXN-1623) (RXN_1623_Day)
   |Fatty-Acyl-CoA| Day + ACYL-SN-GLYCEROL-3P Day ⇌ coenzyme A (CO-A) Day + L-PHOSPHATIDATE Day  (cytoplasm Day)
   Genes: LOC100282234 [GRMZM5G878139] or LOC103627540 [GRMZM2G481755] or LOC100285585 [GRMZM2G014981] or LOC100280283 [GRMZM2G166176] or LOC100304330 [GRMZM2G135027] or LOC732844 [GRMZM2G037104] or LOC100191740 [GRMZM2G059637] or LOC100272827 [GRMZM2G064590] or LOC100282633 [GRMZM2G079109] or GRMZM2G033926

266. EC 1.2.1.44 (RXN-1106) (RXN_1106_Day)
   NADPH Day + H+ (PROTON) Day + FERULOYL-COA Day ⇌ coniferaldehyde (CONIFERYL-ALDEHYDE) Day + coenzyme A (CO-A) Day + NADP+ (NADP) Day  (cytoplasm Day)
   Genes: LOC100283001 [GRMZM2G107076] or LOC100193580 [GRMZM2G068917] or LOC100285564 [GRMZM2G057328] or LOC542463 [GRMZM2G131205] or LOC103641752 [GRMZM2G367768] or LOC103636116 [GRMZM2G179685] or LOC100284190 [GRMZM2G016836] or GRMZM2G410150 or LOC103638788 [GRMZM2G166837] or LOC100191263 [GRMZM2G410865] or LOC103638788 [GRMZM2G166833] or LOC103638781 [GRMZM2G108570] or GRMZM2G428924 or LOC103634692 [GRMZM2G146031] or LOC100282228 [GRMZM5G860241] or AC234526.1_FG005 or LOC103654125 [GRMZM2G099420] or LOC103634693 [GRMZM2G017285] or LOC103649447 [GRMZM2G001401] or LOC103647545 [GRMZM2G078480] or LOC100284846 [GRMZM2G033555] or LOC100192966 [GRMZM2G034069] or LOC100193896 [GRMZM2G468439] or LOC100280347 [GRMZM2G001991] or LOC100193770 [GRMZM2G050076] or LOC100282448 [GRMZM2G009681] or LOC542735 [GRMZM2G131836] or LOC103651450 [GRMZM2G029547]

267. EC .1.- (RXN-11259) (RXN_11259_Day)
   SPERMIDINE Day + 3 FERULOYL-COA Day ⇌ triferuloyl spermidine (CPD-12214) Day + 3 coenzyme A (CO-A) Day + 3 H+ (PROTON) Day  (cytoplasm Day)
   Genes: LOC100275767 [GRMZM2G064969]

268. EC 2.3.1.- (RXN-8170) (RXN_8170_Day)
   4-coumaroyl-CoA (P-COUMAROYL-COA) Day + H+ (PROTON) Day + cyanidin-3,5-diglucoside (CPD-7138) Day ⇌ coenzyme A (CO-A) Day + shisonin (CPD-7714) Day  (cytoplasm Day)
   Genes: LOC103631128 [GRMZM2G095340] or LOC100281894 [GRMZM2G387394]

269. EC 3.1.2.2 (RXN-9628) (RXN_9628_Day)
   H2O (WATER) Day + decanoyl-CoA (CPD-10267) Day ⇌ decanoate (CPD-3617) Day + coenzyme A (CO-A) Day + H+ (PROTON) Day  (cytoplasm Day)
   Genes: LOC100273486 [GRMZM2G344476] or LOC103647590 [GRMZM5G860226]

270. EC 6.2.1.3 (RXN-9623) (RXN_9623_Day)
   coenzyme A (CO-A) Day + PALMITATE Day + ATP Day ⇌ AMP Day + diphosphate (PPI) Day + palmitoyl-CoA (PALMITYL-COA) Day  (cytoplasm Day)
   Genes: LOC100285568 [GRMZM2G079236] or LOC103636394 [GRMZM2G333861] or LOC100285225 [GRMZM2G569948] or LOC103655094 [GRMZM2G075140] or LOC103644323 [GRMZM2G016774] or GRMZM2G009438 or LOC103630762 [GRMZM2G156620] or LOC542018 [GRMZM2G022558] or LOC103640823 [GRMZM2G118286] or LOC103631752 [GRMZM2G031790] or LOC103654554 [GRMZM2G117064] or LOC103632349 [GRMZM5G861300] or LOC100282655 [GRMZM2G162508] or LOC100281457 [GRMZM5G812228] or LOC103632349 [GRMZM2G002614] or LOC100191621 [GRMZM2G393897] or LOC100382272 [GRMZM2G055320] or LOC100285908 [GRMZM2G074759] or LOC100281546 [GRMZM2G059381] or LOC100304373 [GRMZM2G339336] or LOC100383523 [GRMZM2G152127] or LOC542166 [GRMZM2G075333] or LOC100281538 [GRMZM2G176546] or LOC100283944 [GRMZM2G145179] or LOC100282439 [GRMZM2G460078] or LOC100279270 [GRMZM2G101875] or LOC100281785 [GRMZM2G104847] or LOC100304373 [GRMZM5G840955] or LOC100382638 [GRMZM2G160417] or LOC100283944 [GRMZM2G014651]

271. EC 3.1.2.2 (PALMITOYL-COA-HYDROLASE-RXN) (PALMITOYL_COA_HYDROLASE_RXN_Day)
   H2O (WATER) Day + palmitoyl-CoA (PALMITYL-COA) Day ⇌ coenzyme A (CO-A) Day + PALMITATE Day + H+ (PROTON) Day  (cytoplasm Day)
   Genes: LOC100273486 [GRMZM2G344476] or LOC103647590 [GRMZM5G860226]

272. EC 3.1.2.2 (RXN-9624) (RXN_9624_Day)
   H2O (WATER) Day + STEAROYL-COA Day ⇌ stearate (STEARIC_ACID) Day + coenzyme A (CO-A) Day + H+ (PROTON) Day  (cytoplasm Day)
   Genes: LOC100273486 [GRMZM2G344476] or LOC103647590 [GRMZM5G860226]

273. EC 3.1.2.2 (RXN-9626) (RXN_9626_Day)
   H2O (WATER) Day + myristoyl-CoA (TETRADECANOYL-COA) Day ⇌ coenzyme A (CO-A) Day + myristate (CPD-7836) Day + H+ (PROTON) Day  (cytoplasm Day)
   Genes: LOC100273486 [GRMZM2G344476] or LOC103647590 [GRMZM5G860226]

274. RXN-11473 (RXN_11473_Day)
   p-dihydrocoumaroyl-CoA (CPD-12449) Day + 3 MALONYL-COA Day ⇌ 4 coenzyme A (CO-A) Day + 3 CO2 (CARBON-DIOXIDE) Day + (S)-naringenin (NARINGENIN-CMPD) Day  (cytoplasm Day)
   Genes: LOC103650033 [GRMZM2G131529]

275. EC 2.3.1.12 (RXN0-1133) (RXN0_1133_Day)
   coenzyme A (CO-A) Day + |Pyruvate-dehydrogenase-acetylDHlipoyl| Day ⇌ ACETYL-COA Day + |Pyruvate-dehydrogenase-dihydrolipoate| Day  (cytoplasm Day)
   Genes: LOC100279373 [GRMZM2G117786] or LOC100274483 [GRMZM2G036534] or LOC100285796 [GRMZM2G121200] or LOC100272519 [GRMZM2G058702] or LOC100192900 [GRMZM2G165176]

276. RXN3O-1120 (RXN3O_1120_Day)
   H2O (WATER) Day + coenzyme A (CO-A) Day + 4-coumaroyl-CoA (P-COUMAROYL-COA) Day + NAD+ (NAD) Day ⇌ ACETYL-COA Day + 4-hydroxybenzoyl-CoA (CPD-201) Day + NADH Day + H+ (PROTON) Day  (cytoplasm Day)

277. EC 2.3.1.16 (RXN-11246) (RXN_11246_Day)
   coenzyme A (CO-A) Day + 3-(4-hydroxyphenyl)-3-oxo-propionyl-CoA (CPD-12200) Day ⇌ ACETYL-COA Day + 4-hydroxybenzoyl-CoA (CPD-201) Day  (cytoplasm Day)
   Genes: LOC100274263 [GRMZM2G110201] or LOC100192501 [GRMZM5G848768]

278. EC 6.4.1.2 (RXN0-5055) (RXN0_5055_Day)
   ACETYL-COA Day + |Carboxybiotin-BCCP| Day ⇌ |BCCP-dimers| Day + MALONYL-COA Day  (cytoplasm Day)
   Genes: LOC542319 [GRMZM5G858094] or LOC100193636 [GRMZM2G377341] or AC197672.3_FG002 or GRMZM5G800518

279. EC 6.3.4.14 (BIOTIN-CARBOXYL-RXN) (BIOTIN_CARBOXYL_RXN_Day)
   bicarbonate (HCO3) Day + ATP Day + |BCCP-dimers| Day ⇌ |Carboxybiotin-BCCP| Day + phosphate (|Pi|) Day + ADP Day + H+ (PROTON) Day  (cytoplasm Day)
   Genes: LOC542319 [GRMZM5G858094] or LOC100193636 [GRMZM2G377341] or AC197672.3_FG002

280. EC 4.1.1.65 (PHOSPHASERDECARB-RXN) (PHOSPHASERDECARB_RXN_Day)
   L-1-PHOSPHATIDYL-SERINE Day + H+ (PROTON) Day ⇌ CO2 (CARBON-DIOXIDE) Day + L-1-PHOSPHATIDYL-ETHANOLAMINE Day  (cytoplasm Day)
   Genes: LOC100275554 [GRMZM2G133885] or LOC103644552 [GRMZM2G001814]

281. EC 2.7.8.29 (RXN-1382) (RXN_1382_Day)
   L-serine (SER) Day + L-1-PHOSPHATIDYL-ETHANOLAMINE Day ⇌ L-1-PHOSPHATIDYL-SERINE Day + ethanolamine (ETHANOL-AMINE) Day  (cytoplasm Day)
   Genes: LOC100216715 [GRMZM2G110834] or LOC100191625 [GRMZM2G477340] or LOC103634768 [GRMZM2G095757] or LOC103647622 [GRMZM2G350658] or LOC100194118 [GRMZM2G039385]

282. EC 2.7.8.8 (PHOSPHASERSYN-RXN) (PHOSPHASERSYN_RXN_Day)
   CDPDIACYLGLYCEROL Day + L-serine (SER) Day ⇌ L-1-PHOSPHATIDYL-SERINE Day + H+ (PROTON) Day + CMP Day  (cytoplasm Day)
   Genes: LOC100194118 [GRMZM2G039385] or LOC100191625 [GRMZM2G477340]

283. EC 3.6.1.19 (3.6.1.19-RXN-CTP/WATER//CMP/PPI/PROTON.26.) (_3_6_1_19_RXN_CTP_WATER__CMP_PPI_PROTON_26__Day)
   H2O (WATER) Day + CTP Day ⇌ diphosphate (PPI) Day + H+ (PROTON) Day + CMP Day  (cytoplasm Day)
   Genes: LOC100283993 [GRMZM2G020295] or GRMZM2G010286

284. EC 2.7.8.- (RXN4FS-4) (RXN4FS_4_Day)
   CDP-N-dimethylethanolamine (CPD4FS-1) Day + DIACYLGLYCEROL Day ⇌ H+ (PROTON) Day + CPD-160 Day + CMP Day  (cytoplasm Day)

285. EC 2.7.8.- (RXN4FS-1) (RXN4FS_1_Day)
   DIACYLGLYCEROL Day + CDP-N-methylethanolamine (CDP-N-METHYLETHANOLAMIN) Day ⇌ CPD-405 Day + H+ (PROTON) Day + CMP Day  (cytoplasm Day)

286. EC 3.6.1.5 (RXN-12200) (RXN_12200_Day)
   2 H2O (WATER) Day + CTP Day ⇌ 2 phosphate (|Pi|) Day + 2 H+ (PROTON) Day + CMP Day  (cytoplasm Day)
   Genes: LOC103647994 [GRMZM2G349839] or LOC103654305 [GRMZM2G006762] or LOC100281594 [GRMZM2G152457] or GRMZM2G140587 or LOC103640688 [GRMZM2G431714]

287. EC 3.6.1.6 (RXN-12198) (RXN_12198_Day)
   H2O (WATER) Day + CDP Day ⇌ phosphate (|Pi|) Day + H+ (PROTON) Day + CMP Day  (cytoplasm Day)

288. EC 3.6.1.53 (RXN-9614) (RXN_9614_Day)
   H2O (WATER) Day + CDP-CHOLINE Day ⇌ CMP Day + 2 H+ (PROTON) Day + phosphocholine (PHOSPHORYL-CHOLINE) Day  (cytoplasm Day)
   Genes: LOC103653268 [GRMZM2G337128] or LOC100191359 [GRMZM5G808737]

289. EC 2.7.8.5 (PHOSPHAGLYPSYN-RXN) (PHOSPHAGLYPSYN_RXN_Day)
   CDPDIACYLGLYCEROL Day + sn-glycerol-3-phosphate (GLYCEROL-3P) Day ⇌ H+ (PROTON) Day + L-1-PHOSPHATIDYL-GLYCEROL-P Day + CMP Day  (cytoplasm Day)
   Genes: LOC100284703 [GRMZM2G124313] or LOC100281305 [GRMZM2G109967]

290. EC 2.7.4.14 (CMPKI-RXN) (CMPKI_RXN_Day)
   ATP Day + CMP Day ⇌ CDP Day + ADP Day  (cytoplasm Day)

291. EC 2.7.4.- (RXN-7763-CPD-7025/CTP//PHYTYL-PYROPHOSPHATE/CDP.39.) (RXN_7763_CPD_7025_CTP__PHYTYL_PYROPHOSPHATE_CDP_39__Day)
   phytyl monophosphate (CPD-7025) Day + CTP Day ⇌ phytyl diphosphate (PHYTYL-PYROPHOSPHATE) Day + CDP Day  (cytoplasm Day)

292. EC 2.7.1.- (RXN-7683) (RXN_7683_Day)
   PHYTOL Day + CTP Day ⇌ phytyl monophosphate (CPD-7025) Day + CDP Day + H+ (PROTON) Day  (cytoplasm Day)
   Genes: LOC100272684 [GRMZM2G111632] or LOC100191275 [GRMZM2G046293] or LOC732748 [GRMZM2G104538]

293. EC 2.7.1.74 (DEOXYCYTIDINE-KINASE-RXN-DEOXYCYTIDINE/CTP//DCMP/CDP/PROTON.35.) (DEOXYCYTIDINE_KINASE_RXN_DEOXYCYTIDINE_CTP__DCMP_CDP_PROTON_35__Day)
   DEOXYCYTIDINE Day + CTP Day ⇌ CDP Day + DCMP Day + H+ (PROTON) Day  (cytoplasm Day)
   Genes: LOC100194307 [GRMZM2G091845] or LOC100285588 [GRMZM2G147213]

294. EC 2.7.4.6 (CDPKIN-RXN) (CDPKIN_RXN_Day)
   CDP Day + ATP Day ⇌ CTP Day + ADP Day  (cytoplasm Day)
   Genes: LOC100283855 [GRMZM5G833747] or LOC100283650 [GRMZM2G125893] or LOC103648617 [GRMZM2G106099] or LOC100283790 [GRMZM2G013478] or GRMZM2G001524 or LOC100381602 [GRMZM2G134797] or LOC103642518 [GRMZM2G107616] or GRMZM2G178576 or LOC100282166 [GRMZM2G060464]

295. NucleicAcidSink (NucleicAcidSink_Day)
   0.259 dTTP (TTP) Day [cytoplasm Day] + 0.259 CTP Day [cytoplasm Day] + 0.247 DGTP Day [cytoplasm Day] + 0.255 DATP Day [cytoplasm Day] + 0.239 GTP Day [cytoplasm Day] + 0.258 UTP Day [cytoplasm Day] + 0.247 ATP Day [cytoplasm Day] + 0.268 DCTP Day [cytoplasm Day] → nucleic_acids [fixed_biomass] Day [fixed_biomass Day] Closed in the default model.